12918_2017_441_MOESM3_ESM (jcapels/boimmg): Glycerolipid metabolism
Organism: an organism or community that the file does not name
20 reactions and 10 genes.

1. oleate desaturase (2'-18:4(5Z,9Z,12Z,15Z)/18:2(9Z,12Z)/16:0)
   2'-O-all-cis-5,9,12,15-octadecatetraenoyl-sulfoquinovosyldiacylglycerol (2'-18:4(5,9,12,15)/18:1(9Z)/16:0) + 2 NADH + O2 -> 2'-O-all-cis-5,9,12,15-octadecatetraenoyl-sulfoquinovosyldiacylglycerol (2'-18:4(5,9,12,15)/18:2(9Z,12Z)/16:0) + 2 H2O + 2 NAD+  (cytoplasm)
   Genes: evm.model.NODE_6407_length_1116_cov_101.534050.1 or evm.model.NODE_20397_length_61192_cov_42.414124.5 or evm.model.NODE_10314_length_9777_cov_57.246086.2

2. linoleate desaturase (2'-18:4(5Z,9Z,12Z,15Z)/18:3(9Z,12Z,15Z)/16:0)
   2'-O-all-cis-5,9,12,15-octadecatetraenoyl-sulfoquinovosyldiacylglycerol (2'-18:4(5,9,12,15)/18:2(9Z,12Z)/16:0) + 2 NADH + O2 -> 2'-O-all-cis-5,9,12,15-octadecatetraenoyl-sulfoquinovosyldiacylglycerol (2'-18:4(5,9,12,15)/18:3(9Z,12Z,15Z)/16:0) + 2 H2O + 2 NAD+  (cytoplasm)
   Genes: evm.model.NODE_6407_length_1116_cov_101.534050.1 or evm.model.NODE_20397_length_61192_cov_42.414124.5 or evm.model.NODE_10314_length_9777_cov_57.246086.2

3. oleate desaturase (2'-18:3(5Z,9Z,12Z)/18:2(9Z,12Z)/16:0)
   2'-O-all-cis-5,9,12-octadecatrienoyl-sulfoquinovosyldiacylglycerol (2'-18:3(5,9,12)/18:1(9Z)/16:0) + 2 NADH + O2 -> 2'-O-all-cis-5,9,12-octadecatrienoyl-sulfoquinovosyldiacylglycerol (2'-18:3(5,9,12)/18:2(9Z,12Z)/16:0) + 2 H2O + 2 NAD+  (cytoplasm)
   Genes: evm.model.NODE_6407_length_1116_cov_101.534050.1 or evm.model.NODE_20397_length_61192_cov_42.414124.5 or evm.model.NODE_10314_length_9777_cov_57.246086.2

4. linoleate desaturase (2'-18:3(5Z,9Z,12Z)/18:3(9Z,12Z,15Z)/16:0)
   2'-O-all-cis-5,9,12-octadecatrienoyl-sulfoquinovosyldiacylglycerol (2'-18:3(5,9,12)/18:2(9Z,12Z)/16:0) + 2 NADH + O2 -> 2'-O-all-cis-5,9,12-octadecatrienoyl-sulfoquinovosyldiacylglycerol (2'-18:3(5,9,12)/18:3(9Z,12Z,15Z)/16:0) + 2 H2O + 2 NAD+  (cytoplasm)
   Genes: evm.model.NODE_6407_length_1116_cov_101.534050.1 or evm.model.NODE_20397_length_61192_cov_42.414124.5 or evm.model.NODE_10314_length_9777_cov_57.246086.2

5. long-chain acyl-CoA synthetase (18:0), EC 6.2.1.3
   ATP + CoA + octadecanoate (n-C18:0) -> AMP + octadecanoyl-coa + Diphosphate  (cytoplasm)
   Genes: evm.model.NODE_3885_length_7721_cov_39.424686.2

6. glycerol-3-phosphate: acyl-coa acyltransferase (18:0), EC 2.3.1.15
   Glycerol 3-phosphate + octadecanoyl-coa -> 1-octadecanoyl-sn-glycerol 3-phosphate + CoA  (cytoplasm)
   Genes: evm.model.NODE_13329_length_8810_cov_35.548580.1

7. long-chain acyl-CoA synthetase (18:1(9Z))
   ATP + CoA + octadecenoate (18:1(9Z)) -> AMP + (9Z)-octadecenoyl-coa + Diphosphate  (cytoplasm)
   Genes: evm.model.NODE_3885_length_7721_cov_39.424686.2

8. glycerol-3-phosphate: acyl-coa acyltransferase (18:1(9Z))
   Glycerol 3-phosphate + (9Z)-octadecenoyl-coa -> 1-octadec-9-enoyl-sn-glycerol 3-phosphate + CoA  (cytoplasm)
   Genes: evm.model.NODE_13329_length_8810_cov_35.548580.1

9. long-chain acyl-CoA synthetase (18:1(11Z))
   ATP + CoA + octadecenoate (18:1(11Z)) -> AMP + (11Z)-octadecenoyl-coa + Diphosphate  (cytoplasm)
   Genes: evm.model.NODE_3885_length_7721_cov_39.424686.2

10. glycerol-3-phosphate: acyl-coa acyltransferase (18:1(11Z)), EC 2.3.1.15
   Glycerol 3-phosphate + (11Z)-octadecenoyl-coa -> 1-octadec-11-enoyl-sn-glycerol 3-phosphate + CoA  (cytoplasm)
   Genes: evm.model.NODE_13329_length_8810_cov_35.548580.1

11. glycerol-3-phosphate acyltransferase (C16:0), EC 2.3.1.15
   Glycerol 3-phosphate + Palmitoyl-ACP (n-C16:0ACP) -> 1-hexadecanoyl-sn-glycerol 3-phosphate + acyl carrier protein  (H)
   Genes: NSV4U003861.m.20635

12. glycerol-3-phosphate acyltransferase (C18:0), EC 2.3.1.15
   Glycerol 3-phosphate + Octadecanoyl-ACP (n-C18:0ACP) -> octadecanoyl-glycerol-3-phosphate + acyl carrier protein  (H)
   Genes: NSV4U003861.m.20635

13. glycerol-3-phosphate acyltransferase ((9Z)-C18:1)
   Glycerol 3-phosphate + cis-octadec-9-enoyl-[acyl-carrier protein] ((9Z)-n-C18:1) -> octadecenoyl-glycerol-3-phosphate + acyl carrier protein  (H)
   Genes: NSV4U003861.m.20635

14. glycerol-3-phosphate acyltransferase ((11Z)-C18:1), EC 2.3.1.15
   Glycerol 3-phosphate + cis-octadec-11-enoyl-[acyl-carrier protein] ((11Z)-n-C18:1) -> octadecenoyl-glycerol-3-phosphate + acyl carrier protein  (H)
   Genes: NSV4U003861.m.20635

15. glyceraldehyde oxidoreductase (NAD)
   (R)-Glycerate + 2 H+ + NADH <-> D-Glyceraldehyde + H2O + NAD+  (cytoplasm)
   Genes: evm.model.NODE_13267_length_38606_cov_34.764957.8

16. alcohol dehydrogenase (glycerol, NAD), EC 1.1.1.21, 1.1.1.72
   D-Glyceraldehyde + H+ + NADH <-> Glycerol + NAD+  (cytoplasm)
   Genes: NSV4U004802.m.22075

17. alcohol dehydrogenase (glycerol, NADP), EC 1.1.1.2, 1.1.1.21, 1.1.1.372
   D-Glyceraldehyde + H+ + NADPH <-> Glycerol + NADP+  (cytoplasm)
   Genes: NSV4U004802.m.22075

18. glycerol kinase, EC 2.7.1.30
   ATP + Glycerol -> ADP + Glycerol 3-phosphate + H+  (cytoplasm)
   Genes: NSV4U003006.m.19307

19. glycerol-3-phosphate: acyl-coa acyltransferase (16:0), EC 2.3.1.15
   Glycerol 3-phosphate + Palmitoyl-CoA (n-C16:0CoA) -> 1-hexadecanoyl-sn-glycerol 3-phosphate + CoA  (cytoplasm)
   Genes: evm.model.NODE_13329_length_8810_cov_35.548580.1

20. UDP-sulfoquinovose synthase, EC 3.13.1.1
   HSO3 + UDP-glucose -> H2O + UDP-6-sulfoquinovose  (H)
   Genes: evm.model.NODE_166_length_28518_cov_35.946140.3